One subsystem of EMBL GEMs Xanthomonas massiliensis SN8, a genome-scale metabolic model of Xanthomonas massiliensis SN8: 3 reactions and 3 genes.
The model file names no subsystems; reactions are grouped by the subsystem or pathway that their identifiers have in BiGG, VMH, KEGG or MetaCyc, so a group may be only a fragment of its pathway.

1. Adenylate kinase (Inorganic triphosphate), EC 2.7.4.3
   AMP + Inorganic triphosphate ⇌ ADP + Diphosphate  (cytosol)
   Genes: WP_066094084.1

2. CMP deaminase, EC 3.5.4.12
   CMP + H+ + H2O → Ammonium + UMP  (cytosol)
   Genes: WP_066097756.1

3. 5-Methylcytosine aminohydrolase, EC 3.5.4.1
   H+ + H2O + 5-Methylcytosine ⇌ Ammonium + Thymine  (cytosol)
   Genes: WP_066097130.1

Subsystem: Nucleotide Metabolism